Nostoc_punctiforme_PCC_73102_net_KBase_model (jackmeersman/ComputationalBiologyResearch): Cysteine and methionine metabolism
Organism: Nostoc punctiforme PCC 73102
16 reactions and 27 genes.
The model file names no subsystems; reactions are grouped by the subsystem or pathway that their identifiers have in BiGG, VMH, KEGG or MetaCyc, so a group may be only a fragment of its pathway.

reaction | equation | compartment | EC | gene rule | PMID
acetyl CoA L serine O acetyltransferase | Acetyl-CoA + L-Serine -> CoA + O-Acetyl-L-serine | cytosol_0 | 2.3.1.30 | kb|g.27055.CDS.661 or kb|g.27055.CDS.5806 or kb|g.27055.CDS.5501 | -
O3 acetyl L serine hydrogen sulfide 2 amino 2 carboxyethyltransferase | H2S + O-Acetyl-L-serine -> Acetate + L-Cysteine | cytosol_0 | 2.5.1.47, 2.5.1.65 | kb|g.27055.CDS.5773 or kb|g.27055.CDS.664 or kb|g.27055.CDS.2438 | -
S methyl 5 thioadenosine phosphate S methyl 5 thio alpha D ribosyl transferase | Phosphate + 5-Methylthioadenosine <-> Adenine + methylthioribose-1-phosphate | cytosol_0 | 2.4.2.28 | kb|g.27055.CDS.6141 or kb|g.27055.CDS.6517 | -
5-Methylthio-5-deoxy-D-ribose-1-phosphate ketol-isomerase | methylthioribose-1-phosphate <-> methylthioribulose-1-phosphate | cytosol_0 | 5.3.1.23 | kb|g.27055.CDS.5702 | -
O4 succinyl L homoserine hydrogen sulfide S 3 amino 3 carboxypropyltransferase | H2S + O-Succinyl-L-homoserine -> Succinate + Homocysteine | cytosol_0 | 2.5.1.-, 2.5.1.48 | kb|g.27055.CDS.6032 | -
5-Methyltetrahydrofolate:L-homocysteine S-methyltransferase | Homocysteine + 5-Methyltetrahydrofolate <-> L-Methionine + Tetrahydrofolate | cytosol_0 | 2.1.1.13 | kb|g.27055.CDS.3265 or kb|g.27055.CDS.7 | -
ATP L methionine S adenosyltransferase | H2O + ATP + L-Methionine -> Phosphate + PPi + S-Adenosyl-L-methionine + H+ | cytosol_0 | 2.5.1.6 | kb|g.27055.CDS.2243 | -
L-methionine:oxidized-thioredoxin S-oxidoreductase | H2O + L-Methionine + trdox <-> L-Methionine S-oxide + trdrd | cytosol_0 | 1.8.4.13, 1.8.4.14 | kb|g.27055.CDS.2615 or kb|g.27055.CDS.2282 or kb|g.27055.CDS.4430 | -
O acetyl L homoserine acetate lyase L homocysteine forming | H2S2O3 + O-Acetyl-L-homoserine + trdrd -> Acetate + H+ + Sulfite + Homocysteine + trdox | cytosol_0 | - | kb|g.27055.CDS.6032 | -
3-Mercaptopyruvate:cyanide sulfurtransferase | Sulfite + Mercaptopyruvate <-> Pyruvate + H2S2O3 | cytosol_0 | 2.8.1.2 | kb|g.27055.CDS.5240 | -
3-sulfolactate bisulfite-lyase | 3-Sulfolactate <-> Pyruvate + Sulfite | cytosol_0 | 4.4.1.24 | kb|g.27055.CDS.3849 or kb|g.27055.CDS.5362 | -
S-Adenosyl-L-homocysteine hydrolase | H2O + S-Adenosyl-homocysteine <-> Homocysteine + Adenosine | cytosol_0 | 3.3.1.1 | kb|g.27055.CDS.1799 | -
Acetyl-CoA:L-homoserine O-acetyltransferase | Acetyl-CoA + L-Homoserine -> CoA + O-Acetyl-L-homoserine | cytosol_0 | 2.3.1.31 | ((kb|g.27055.CDS.6952)) or ((kb|g.27055.CDS.1579 or kb|g.27055.CDS.2704 or kb|g.27055.CDS.1628)) | -
O acetyl L homoserine hydrogen sulfide S 3 amino 3 carboxypropyltransferase | H2S + O-Acetyl-L-homoserine -> Acetate + Homocysteine | cytosol_0 | 2.5.1.49, 4.2.99.10 | kb|g.27055.CDS.6032 | -
3-Mercaptolactate:NAD+ oxidoreductase | NAD + 3-Mercaptolactate <-> NADH + H+ + Mercaptopyruvate | cytosol_0 | 1.1.1.27 | kb|g.27055.CDS.2880 or kb|g.27055.CDS.171 | -
1 2 dihydroxy 5 methylthiopent 1 en 3 one oxygen oxidoreductase formate forming | O2 + 1,2-dihydroxy-3-keto-5-methylthiopentene -> Formate + 2 H+ + 4-methylthio 2-oxobutyrate | cytosol_0 | 1.13.11.54 | kb|g.27055.CDS.2299 | -

Genes: kb|g.27055.CDS.661, kb|g.27055.CDS.5806, kb|g.27055.CDS.5501, kb|g.27055.CDS.5773, kb|g.27055.CDS.664, kb|g.27055.CDS.2438, kb|g.27055.CDS.5702, kb|g.27055.CDS.6141, kb|g.27055.CDS.6517, kb|g.27055.CDS.6032, kb|g.27055.CDS.2243, kb|g.27055.CDS.5240, kb|g.27055.CDS.2615, kb|g.27055.CDS.2282, kb|g.27055.CDS.4430, kb|g.27055.CDS.6952, kb|g.27055.CDS.1579, kb|g.27055.CDS.2704, kb|g.27055.CDS.1628, kb|g.27055.CDS.2880, kb|g.27055.CDS.171, kb|g.27055.CDS.3849, kb|g.27055.CDS.5362, kb|g.27055.CDS.2299, kb|g.27055.CDS.3265, kb|g.27055.CDS.7, kb|g.27055.CDS.1799